Purine metabolism in Listeria monocytogenes serotype 1/2a str. 88-0478
Subsystem of 1196176.3 (emmamglass/PATHGENN), a genome-scale metabolic model of Listeria monocytogenes serotype 1/2a str. 88-0478. It holds 74 reactions and 88 genes.
The model file names no subsystems; reactions are grouped by the subsystem or pathway that their identifiers have in BiGG, VMH, KEGG or MetaCyc, so a group may be only a fragment of its pathway.
Gene identifiers with a prefix, such as dvn:HQ394_03370, appear to be sequence matches in KEGG and can belong to other species.

reaction | equation | compartment | EC | gene rule | PMID
Sulfate Adenylyltransferase | PPi + APS → ATP + Sulfate | cytosol | 2.7.7.4 | dvn:HQ394_03370 or nio:NITINOP_1277 or fer:FNB15_04195 or bsk:BCA52141_I1379 or pmob:HG718_01310 or rpe:RPE_1761 | -
Adenylylsulfate Kinase | ATP + APS ⇌ 3-phosphoadenylylsulfate + ADP + H+ | cytosol | 2.7.1.25 | dvn:HQ394_03370 or nio:NITINOP_1277 or fer:FNB15_04195 or bsk:BCA52141_I1379 or pmob:HG718_01310 or rpe:RPE_1761 | -
Gtp Diphosphokinase | GTP + ATP ⇌ AMP + Guanosine 5'-triphosphate,3'-diphosphate + 2 H+ | cytosol | 2.7.6.5 | lmo:lmo1523 or lmo:lmo0967 or lmn:LM5578_0881 | -
Guanosine-5'-Triphosphate,3'-Diphosphate Pyrophosphatase | H2O + Guanosine 5'-triphosphate,3'-diphosphate → Phosphate + H+ + Guanosine 3',5'-bis(diphosphate) | cytosol | 3.6.1.11, 3.6.1.40 | tav:G4V39_10830 | -
Guanosine-3',5'-bis(diphosphate) 3'-pyrophosphohydrolase | Guanosine 3',5'-bis(diphosphate) + H2O → GDP + PPi | cytosol | 3.1.7.2 | bmd:BMD_2402 or lmo:lmo1523 | -
Adenylate Cyclase, Nucleus | ATP → PPi + H+ + cAMP | cytosol | 4.6.1.1 | arp:NIES39_E02730 or aba:Acid345_2395 or bof:FQV39_14950 or mlg:CWB41_11695 or teh:GKE56_07695 or ter:Tery_3412 or puv:PUV_17270 or cap:CLDAP_05270 or mmic:RN08_1798 or lfs:HFV01_24045 | -
Adenosine 3',5'-Phosphate 5'-Nucleotidohydrolase, Nucleus | cAMP + H2O → AMP + H+ | cytosol | 3.1.4.17, 3.1.4.53 | fsy:FsymDg_3445 or nic:DSQ20_08145 or halg:HUG10_17610 or ccoh:SAMEA4530647_0482 or mmil:sm9_0626 | -
Guanylate Cyclase, Nucleus | GTP → cGMP + PPi + H+ | cytosol | 4.6.1.1, 4.6.1.2 | arp:NIES39_E02730 or aba:Acid345_2395 or bof:FQV39_14950 or mlg:CWB41_11695 or teh:GKE56_07695 or ter:Tery_3412 or puv:PUV_17270 or cap:CLDAP_05270 or mmic:RN08_1798 or lfs:HFV01_24045 | -
Adp-Ribose Pyrophosphatase | ADPribose + H2O → AMP + 2 H+ + ribose-5-phosphate | cytosol | 3.6.1.-, 3.6.1.13, 3.6.1.21 | lmo:lmo1965 or masy:DPH57_01655 | -
5'-Nucleotidase | H2O + AMP → Adenosine + Phosphate | cytosol | 3.1.3.5 | pbut:DTO10_09525 or pdh:B9T62_01610 or lmr:LMR479A_0138 or bih:BIP78_1623 | -
Purine Nucleoside Phosphorylase | Phosphate + Adenosine ⇌ Adenine + Ribose 1-phosphate | cytosol | 2.4.2.1 | lmo:lmo1953 or lmo:lmo1856 | -
Deoxyadenosine:orthophosphate ribosyltransferase | Adenine + deoxyribose-1-phosphate → Phosphate + Deoxyadenosine | cytosol | 2.4.2.1 | lmo:lmo1953 or lmo:lmo1856 | -
ATP:deoxyadenosine 5'-phosphotransferase | ATP + Deoxyadenosine ⇌ ADP + H+ + dAMP | cytosol | 2.7.1.76 | ldl:LBU_1779 | -
2'-Deoxyadenosine 5'-monophosphate phosphohydrolase | dAMP + H2O → Deoxyadenosine + Phosphate | cytosol | 3.1.3.5 | pbut:DTO10_09525 or prq:CYG50_02685 or pdh:B9T62_01610 or lmr:LMR479A_0138 or bih:BIP78_1623 | -
Atp:Damp Phosphotransferase | ATP + H+ + dAMP ⇌ ADP + dADP | cytosol | 2.7.4.11, 2.7.4.3 | lmo:lmo2611 | -
dATP:pyruvate 2-O-phosphotransferase | dADP + Phosphoenolpyruvate + H+ ⇌ dATP + Pyruvate | cytosol | 2.7.1.40 | lmo:lmo1570 | -
GTP:pyruvate 2-O-phosphotransferase | GDP + Phosphoenolpyruvate + H+ ⇌ Pyruvate + GTP | cytosol | 2.7.1.40 | lmo:lmo1570 | -
dATP:pyruvate O2-phosphotransferase | dGDP + Phosphoenolpyruvate + H+ ⇌ dGTP + Pyruvate | cytosol | 2.7.1.40 | lmo:lmo1570 | -
2'-Deoxyguanosine 5'-triphosphate diphosphohydrolase | H2O + dGTP → PPi + 2 H+ + dGMP | cytosol | 3.6.1.-, 3.6.1.19 | gct:GC56T3_0826 or lmn:LM5578_1312 or ntr:B0W44_04475 | -
2'-Deoxyguanosine 5'-monophosphate phosphohydrolase | dGMP + H2O → Deoxyguanosine + Phosphate | cytosol | 3.1.3.5 | pbut:DTO10_09525 or prq:CYG50_02685 or pdh:B9T62_01610 or lmr:LMR479A_0138 or bih:BIP78_1623 | -
dGTP triphosphohydrolase | H2O + dGTP ⇌ Deoxyguanosine + H+ + Triphosphate | cytosol | 3.1.5.1 | lmo:lmo2657 | -
Dgmp Phosphotransferase | ATP + H+ + dGMP ⇌ ADP + dGDP | cytosol | 2.7.4.12, 2.7.4.8 | lmn:LM5578_2029 | -
Dgdp Phosphotransferase | ATP + dGDP ⇌ ADP + dGTP | cytosol | 2.7.4.6 | lmo:lmo1929 | -
2'-Deoxyguanosine 5'-diphosphate:oxidized-thioredoxin | GDP + trdrd ⇌ H2O + dGDP + trdox | cytosol | 1.17.4.1 | lmo:lmo2154 or lmo:lmo2155 or naa:Nps_03390 | -
2'-Deoxyadenosine 5'-diphosphate:oxidized-thioredoxin | ADP + trdrd ⇌ H2O + dADP + trdox | cytosol | 1.17.4.1 | lmo:lmo2154 or lmo:lmo2155 or naa:Nps_03390 | -
Dadp Phosphotransferase | ATP + dADP ⇌ ADP + dATP | cytosol | 2.7.4.6 | lmo:lmo1929 | -
ADENPRIBOSYLTRAN-RXN | PRPP + Adenine → PPi + AMP + H+ | cytosol | 2.4.2.7, 2.4.2.8 | syf:Synpcc7942_2454 or lmo:lmo1524 | -
Adenine aminohydrolase | H2O + H+ + Adenine ⇌ NH3 + HYXN | cytosol | 3.5.4.2 | lmn:LM5578_1942 | -
Hypoxanthine Phosphoribosyltransferase | HYXN + PRPP → PPi + H+ + IMP | cytosol | 2.4.2.8 | lmo:lmo0219 | -
IMP dehydrogenase | IMP + H2O + NAD ⇌ XMP + NADH + H+ | cytosol | 1.1.1.205 | lmo:lmo0132 or lmo:lmo2758 or mif:Metin_1180 or halp:DOS48_04445 | -
Xanthosine 5'-Phosphate Phosphohydrolase | H2O + XMP → Xanthosine + Phosphate | cytosol | 3.1.3.5 | pbut:DTO10_09525 or pdh:B9T62_01610 or lmr:LMR479A_0138 or bih:BIP78_1623 | -
Gmp Synthetase | ATP + NH3 + XMP → PPi + AMP + 3 H+ + GMP | cytosol | 6.3.4.1, 6.3.5.2 | lpp:lpp2859 or lmn:LM5578_1179 | -
5'-AMP nucleotidase | GMP + H2O ⇌ Guanosine + Phosphate | cytosol | 3.1.3.5 | pbut:DTO10_09525 or pdh:B9T62_01610 or lmr:LMR479A_0138 or bih:BIP78_1623 | -
Guanylate Kinase | ATP + H+ + GMP ⇌ ADP + GDP | cytosol | 2.7.4.8 | lmn:LM5578_2029 | -
GMP synthase | H2O + ATP + L-Glutamine + XMP → PPi + AMP + L-Glutamate + 3 H+ + GMP | cytosol | 6.3.5.2 | lpp:lpp2859 or lmn:LM5578_1179 | -
5'-AMP nucleotidase | H2O + IMP ⇌ Inosine + Phosphate | cytosol | 3.1.3.5, 3.1.3.99 | pbut:DTO10_09525 or pdh:B9T62_01610 or lmr:LMR479A_0138 or bih:BIP78_1623 | -
ADENYLOSUCCINATE-SYNTHASE-RXN | GTP + L-Aspartate + IMP → Phosphate + GDP + 2 H+ + Adenylosuccinate | cytosol | 6.3.4.4 | lmo:lmo0055 | -
6-N-(1,2-dicarboxyethyl)AMP AMP-lyase | Adenylosuccinate ⇌ AMP + Fumarate | cytosol | 4.3.2.2 | lmn:LM5578_1973 | -
6-N-(1,2-Dicarboxyethyl)Amp Amp-Lyase | SAICAR ⇌ AICAR + Fumarate | cytosol | 4.3.2.2 | lmn:LM5578_1973 | -
10-Formyltetrahydrofolate:5'-phosphoribosyl-5-amino-4- | 10-Formyltetrahydrofolate + AICAR ⇌ FAICAR + Tetrahydrofolate | cytosol | 2.1.2.3 | lmo:lmo1765 | -
Phosphoribosylglycinamide Formyltransferase | 10-Formyltetrahydrofolate + GAR ⇌ H+ + Tetrahydrofolate + N-Formyl-GAR | cytosol | 2.1.2.2 | lmo:lmo1766 | -
Phosphoribosylformylglycinamidine Synthase | N-Formyl-GAR + H2O + ATP + L-Glutamine → 5'-Phosphoribosylformylglycinamidine + ADP + Phosphate + L-Glutamate + H+ | cytosol | 6.3.5.3 | tnr:Thena_1233 or hco:LOKO_01542 or taci:TDSAC_1210 | -
Phosphoribosylformylglycinamidine Cyclo-Ligase | ATP + 5'-Phosphoribosylformylglycinamidine ⇌ AIR + ADP + Phosphate + H+ | cytosol | 6.3.3.1 | clt:CM240_2724 or ruk:A4V00_16220 or lmn:LM5578_1967 | -
5-Amino-1-(5-Phospho-D-Ribosyl)Imidazole:Carbon-Dioxide Ligase (Adp-Forming) | ATP + H2CO3 + AIR → 5-phosphoribosyl-5-carboxyaminoimidazole + ADP + Phosphate + 2 H+ | cytosol | 6.3.4.18 | lmo:lmo1774 | -
IMP 1,2-hydrolase (decyclizing) | FAICAR → H2O + IMP | cytosol | 2.1.2.3, 3.5.4.10 | lmo:lmo1765 | -
Inosine:Phosphate Alpha-D-Ribosyltransferase | HYXN + Ribose 1-phosphate → Phosphate + Inosine | cytosol | 2.4.2.1, 2.4.2.15 | lmo:lmo1953 or lmo:lmo1856 | -
Deoxyinosine:orthophosphate ribosyltransferase | HYXN + deoxyribose-1-phosphate → Deoxyinosine + Phosphate | cytosol | 2.4.2.1, 2.4.2.4 | lmo:lmo1953 or lmo:lmo1856 | -
Xanthosine:Orthophosphate Ribosyltransferase | XAN + Ribose 1-phosphate → Phosphate + Xanthosine | cytosol | 2.4.2.-, 2.4.2.1 | lmo:lmo1953 or lmo:lmo1856 | -
Purine Nucleoside Phosphorylase | Guanine + Ribose 1-phosphate → Phosphate + Guanosine | cytosol | 2.4.2.1, 2.4.2.15 | lmo:lmo1953 or lmo:lmo1856 | -
Xmp:Pyrophosphate Phosphoribosyltransferase | XAN + PRPP → PPi + H+ + XMP | cytosol | 2.4.2.22, 2.4.2.8 | lmo:lmo0219 or esg:EsVE80_15250 or lmn:LM5578_2086 | -
Diphosphate 5-Phospho-Alpha-D-Ribosyltransferase | Guanine + PRPP → PPi + H+ + GMP | cytosol | 2.4.2.22, 2.4.2.7, 2.4.2.8 | lmo:lmo0219 or esg:EsVE80_15250 or lmn:LM5578_2086 or syf:Synpcc7942_2454 or lmo:lmo1524 | -
3.6.4.9-RXN | H2O + ATP → ADP + Phosphate + H+ | cytosol | 3.6.1.15, 3.6.1.3, 3.6.1.5 | saf:SULAZ_1426 or gps:C427_1952 or aft:BBF96_01750 or cmq:B840_02390 or mmet:MCMEM_1083 or crn:CAR_c19150 or lmn:LM5578_2055 or aaxa:NCTC10138_00241 | -
Adenylokinase | ATP + AMP + H+ ⇌ 2 ADP | cytosol | 2.7.4.3 | lmo:lmo2611 | -
Urate,Nadh:Oxygen Oxidoreductase (5-Hydroxyisourate Forming) | Urate + NADH + O2 + H+ → 5-Hydroxyisourate + H2O + NAD | cytosol | 1.14.13.113 | kgy:EHF36_08190 | -
Allantoate deiminase | Allantoate + H2O + 2 H+ ⇌ Ureidoglycine + CO2 + NH3 | cytosol | 3.5.3.9 | lmo:lmo0537 | -
XTP pyrophosphohydrolase | XTP + H2O → PPi + 2 H+ + XMP | cytosol | 3.6.1.-, 3.6.1.19, 3.6.1.66 | gct:GC56T3_0826 or lmn:LM5578_1312 or ntr:B0W44_04475 | -
GTP diphosphohydrolase (diphosphate-forming) | H2O + GTP → PPi + 2 H+ + GMP | cytosol | 3.6.1.19, 3.6.1.8 | gct:GC56T3_0826 or lmn:LM5578_1312 or ntr:B0W44_04475 | -
ATP:IDP phosphotransferase | ATP + IDP ⇌ ADP + ITP | cytosol | 2.7.4.6 | lmo:lmo1929 | -
Inosine 5'-triphosphate pyrophosphohydrolase | H2O + ITP → PPi + 2 H+ + IMP | cytosol | 3.6.1.-, 3.6.1.19, 3.6.1.8 | gct:GC56T3_0826 or lmn:LM5578_1312 or ntr:B0W44_04475 | -
ATP:ADP phosphatransferase | → | several | - | lmo:lmo1929 | - Closed in the default model.
Gdp Phosphotransferase | ATP + GDP ⇌ ADP + GTP | cytosol | 2.7.4.6 | lmo:lmo1929 | -
Atp:Didp Phosphotransferase | dIDP + ATP ⇌ dITP + ADP | cytosol | 2.7.4.6 | lmo:lmo1929 | -
2'-Deoxyinosine-5'-triphosphate pyrophosphohydrolase | dITP + H2O → dIMP + PPi + 2 H+ | cytosol | 3.6.1.-, 3.6.1.19 | gct:GC56T3_0826 or lmn:LM5578_1312 or ntr:B0W44_04475 | -
Glutamine Ribosylpyrophosphate 5-Phosphate Amidotransferase | H2O + L-Glutamine + PRPP → 5-Phosphoribosylamine + PPi + L-Glutamate + H+ | cytosol | 2.4.2.14 | lmn:LM5578_1968 | -
Phosphoribosylglycinamide Synthetase | ATP + Glycine + 5-Phosphoribosylamine → ADP + Phosphate + H+ + GAR | cytosol | 6.3.4.13 | lmn:LM5578_1964 | -
APS:ATP adenylyltransferase | ATP + APS → Sulfate + H+ + AppppA | cytosol | 2.7.7.53 | mmal:CKJ54_13250 | -
Bis(5'-Nucleosyl)-Tetraphosphatase (Symmetrical) | AppppA + H2O ⇌ 2 ADP | cytosol | 3.6.1.41 | asw:CVS48_18750 | -
ADP:ATP adenylyltransferase | ATP + ADP → Phosphate + H+ + AppppA | cytosol | 2.7.7.53 | mmal:CKJ54_13250 | -
Deoxyguanosine:orthophosphate ribosyltransferase | Guanine + deoxyribose-1-phosphate → Phosphate + Deoxyguanosine | cytosol | 2.4.2.1, 2.4.2.4 | lmo:lmo1953 or lmo:lmo1856 | -
ATP:carbamate phosphotransferase | ADP + 2 H+ + Carbamoylphosphate → ATP + CO2 + NH3 | cytosol | 2.7.2.2 | lmo:lmo0039 | -
1-(5'-Phosphoribosyl)-5-Amino-4-Imidazolecarboxamide:Pyrophosphate Phosphoribosyltransferase | 5-Amino-4-imidazolecarboxyamide + PRPP → AICAR + PPi + H+ | cytosol | 2.4.2.7 | syf:Synpcc7942_2454 or lmo:lmo1524 | -
5-carboxyamino-1-(5-phospho-D-ribosyl)imidazole carboxymutase | 5'-Phosphoribosyl-4-carboxy-5-aminoimidazole → 5-phosphoribosyl-5-carboxyaminoimidazole + H+ | cytosol | 5.4.99.18 | lmo:lmo1775 | -
Bis(5'-Adenosyl)-Triphosphatase | ApppA + H2O → ADP + AMP + H+ | cytosol | 3.6.1.29 | kdi:Krodi_0287 | -
Phosphoribosylaminoimidazole-Succinocarboxamide Synthetase | ATP + L-Aspartate + 5'-Phosphoribosyl-4-carboxy-5-aminoimidazole → ADP + Phosphate + 2 H+ + SAICAR | cytosol | 6.3.2.6 | lmn:LM5578_1972 | -